# Sulfur cycle - Pseudoalteromonas sp. JSTW
KEGG pathway psjs01320
Organism: Pseudoalteromonas sp. JSTW (Prokaryotes > Bacteria > other Gammaproteobacteria > Pseudoalteromonas)
Derived from the reference map by orthology, which does not show that the pathway is active here.
Only part of this genome's gene assignments is listed here.
Class: Pathway map

Assimilatory sulfate reduction, sulfate => H2S (module M00176, complete in this genome)
(1) Sulfate => Adenylyl sulfate. ATP + Sulfate <=> Diphosphate + Adenylyl sulfate (R00529, EC 2.7.7.4). Catalysed by sulfate adenylyltransferase subunit 1: cysN (GZH31_01635); sulfate adenylyltransferase subunit 2: cysD (GZH31_01640).
(2) Adenylyl sulfate => 3'-Phosphoadenylyl sulfate. ATP + Adenylyl sulfate <=> ADP + 3'-Phosphoadenylyl sulfate (R00509, EC 2.7.1.25). Catalysed by adenylylsulfate kinase: cysC (GZH31_01625).
(3) 3'-Phosphoadenylyl sulfate => Sulfite. Reaction R02021.
(4) Sulfite => Hydrogen sulfide. Hydrogen sulfide + 3 NADP+ + 3 H2O <=> Sulfite + 3 NADPH + 3 H+ (R00858, EC 1.8.1.2). Catalysed by sulfite reductase (NADPH) hemoprotein beta-component: cysI (GZH31_00945).

Further reactions
* Hydrogen sulfide => L-Cysteine. O-Acetyl-L-serine + Hydrogen sulfide <=> L-Cysteine + Acetate (R00897, EC 2.5.1.47). Catalysed by cysteine synthase: cysK (GZH31_06555).

Modules complete in this genome
* Cysteine biosynthesis, serine => cysteine (M00021)
* Assimilatory sulfate reduction, sulfate => H2S (M00176)
